Reactions with no subsystem in Varibaculum cambriense (part 2 of 2)
Subsystem of 184870.0 (lanl/friendlyNets), a genome-scale metabolic model of Varibaculum cambriense. It holds 182 reactions and 164 genes.

88. Lysophospholipase L2 (2-acylglycerophosphoglycerol, n-C14:0) (rxn08846_c0), EC 3.1.1.5
   2-Acyl-sn-glycero-3-phosphoglycerol tetradecanoyl + H2O ⇌ H+ + Glycerophosphoglycerol + Myristic acid  (cytosol)
   Genes: WP_101930290.1

89. Lysophospholipase L2 (2-acylglycerophosphoglycerol, n-C18:1) (rxn08851_c0), EC 3.1.1.5
   2-Acyl-sn-glycero-3-phosphoglycerol octadec-11-enoyl + H2O ⇌ H+ + Glycerophosphoglycerol + octadecenoate  (cytosol)
   Genes: WP_101930290.1

90. Lysophospholipase L1 (2-acylglycerophosphoglycerol, n-C14:0) (periplasm) (rxn08811_c0), EC 3.1.1.5
   1-Acyl-sn-glycero-3-phosphoglycerol tetradecanoyl + H2O ⇌ H+ + Glycerophosphoglycerol + Myristic acid  (cytosol)
   Genes: WP_101930290.1

91. Lysophospholipase L1 (2-acylglycerophosphoglycerol, n-C18:1) (periplasm) (rxn08816_c0), EC 3.1.1.5
   1-Acyl-sn-glycero-3-phosphoglycerol octadec-11-enoyl + H2O ⇌ H+ + Glycerophosphoglycerol + octadecenoate  (cytosol)
   Genes: WP_101930290.1

92. Lysophospholipase L2 (2-acylglycerophosphoglycerol, n-C16:1) (rxn08849_c0), EC 3.1.1.5
   2-Acyl-sn-glycero-3-phosphoglycerol hexadec-9-enoyl + H2O ⇌ H+ + Glycerophosphoglycerol + hexadecenoate  (cytosol)
   Genes: WP_101930290.1

93. fatty-acid--CoA ligase (hexadecenoate), peroxisomal (rxn09450_c0)
   ATP + CoA + hexadecenoate → Hexadecenoyl-CoA + PPi + AMP  (cytosol)
   Genes: WP_101930241.1 or WP_101929913.1 or WP_101930576.1 or WP_101929907.1

94. Lysophospholipase L2 (2-acylglycerophosphoethanolamine, n-C16:1) (rxn08842_c0), EC 3.1.1.5
   2-Acyl-sn-glycero-3-phosphoethanolamine hexadec-9-enoyl + H2O ⇌ H+ + Glycerophosphoethanolamine + hexadecenoate  (cytosol)
   Genes: WP_101930290.1

95. Lysophospholipase L1 (2-acylglycerophosphoethanolamine, n-C14:1) (periplasm) (rxn08805_c0), EC 3.1.1.5
   1-Acyl-sn-glycero-3-phosphoethanolamine tetradec-7-enoyl + H2O ⇌ H+ + Glycerophosphoethanolamine + tetradecenoate  (cytosol)
   Genes: WP_101930290.1

96. fatty-acid--CoA ligase (octadecenoate) (rxn09448_c0)
   ATP + CoA + octadecenoate → Octadecenoyl-CoA + PPi + AMP  (cytosol)
   Genes: WP_101930241.1 or WP_101929913.1 or WP_101930576.1 or WP_101929907.1

97. 1-tetradecanoyl-sn-glycerol 3-phosphate O-acyltransferase (n-C14:0) (rxn08084_c0), EC 2.3.1.51
   Myristoyl-ACP + 1-tetradecanoyl-sn-glycerol 3-phosphate + H+ → ACP + 1,2-ditetradecanoyl-sn-glycerol 3-phosphate  (cytosol)
   Genes: WP_101929376.1 or WP_101929792.1

98. CDP-diacylglycerol synthetase (n-C14:0) (rxn08307_c0), EC 2.7.7.41
   CTP + 1,2-ditetradecanoyl-sn-glycerol 3-phosphate → PPi + H+ + CDP-1,2-ditetradecanoylglycerol  (cytosol)
   Genes: WP_219565869.1

99. isohexadecanoyl-phosphatidate cytidylyltransferase (rxn10225_c0), EC 2.7.7.41
   1,2-diisohexadecanoyl-sn-glycerol 3-phosphate + CTP → CDP-1,2-diisohexadecanoylglycerol + PPi + H+  (cytosol)
   Genes: WP_219565869.1

100. Lactose galactohydrolase (rxn00816_c0), EC 3.2.1.108, 3.2.1.23
   LACT + H2O ⇌ Galactose + D-Glucose  (cytosol)
   Genes: WP_101929240.1 or WP_101929499.1

101. Amylomaltase (maltohexaose) (rxn08129_c0), EC 2.4.1.25
   Maltose + Maltohexaose ⇌ Maltoheptaose + D-Glucose  (cytosol)
   Genes: WP_101930583.1

102. CDP-diacylglycerol synthetase (n-C14:1) (rxn08308_c0), EC 2.7.7.41
   1,2-ditetradec-7-enoyl-sn-glycerol 3-phosphate + CTP → CDP-1,2-ditetradec-7-enoylglycerol + PPi + H+  (cytosol)
   Genes: WP_219565869.1

103. NAD kinase (dTTP) (rxn10060_c0), EC 2.7.1.23
   TTP + NAD → dTDP + NADP + H+  (cytosol)
   Genes: WP_101929756.1

104. methionyl aminopeptidase (rxn12638_c0)
   gly-pro-L + H2O → Glycine + L-Proline  (cytosol)
   Genes: WP_101929962.1 or WP_101930671.1 or WP_101930757.1

105. proline oxidase (rxn13741_c0), EC 1.5.1.2
   L-Proline + Ubiquinone-8 → H+ + 1-Pyrroline-5-carboxylate + Ubiquinol-8  (cytosol)
   Genes: WP_101929460.1

106. FACOAL150(anteiso) (rxn05248_c0), EC 6.2.1.3
   fa4 + ATP + CoA → fa4coa + PPi + AMP  (cytosol)
   Genes: WP_101930241.1 or WP_101929913.1 or WP_101930576.1 or WP_101929907.1

107. isotetradecanoyl-phosphatidate cytidylyltransferase (rxn10222_c0), EC 2.7.7.41
   1,2-diisotetradecanoyl-sn-glycerol 3-phosphate + CTP → CDP-1,2-diisotetradecanoylglycerol + PPi + H+  (cytosol)
   Genes: WP_219565869.1

108. lactate oxidation (rxn08792_c0), EC 1.1.2.3
   L-Lactate + Ubiquinone-8 → Pyruvate + Ubiquinol-8  (cytosol)
   Genes: WP_101929812.1

109. Undecaprenyl-diphospho-N-acetylmuramoyl-(N-acetylglucosamine)- (rxn03406_c0), EC 6.3.1.2
   Undecaprenyl-diphospho-N-acetylmuramoyl-(N-acetylglucosamine)-L-alanyl-D-glutamyl-L-lysyl-D-alanyl-D-alanine + ATP + NH3 → Undecaprenyl-diphospho-N-acetylmuramoyl-(N-acetylglucosamine)-L-alanyl-D-glutaminyl-L-lysyl-D-alanyl-D-alanine + ADP + Phosphate + H+  (cytosol)
   Genes: WP_101929585.1 or WP_101929730.1

110. guanylate kinase (GMP:dATP) (rxn09562_c0)
   dATP + H+ + GMP ⇌ dADP + GDP  (cytosol)
   Genes: WP_101929929.1

111. RNA transcription (rxn13784_c0)
   → RNA transcription  (cytosol)
   Genes: (WP_219565863.1 or WP_101929654.1) and WP_101929526.1 and WP_101930253.1 and WP_101929786.1 and WP_101930761.1 and (WP_219565863.1 or WP_101929654.1) and WP_101929160.1

112. murein D,D-carboxypeptidase (murein5p4p) (periplasm) (rxn08893_c0), EC 3.4.16.4
   two linked disacharide pentapeptide and tetrapeptide murein units (uncrosslinked, middle of chain) + H2O ⇌ D-Alanine + two linked disacharide tetrapeptide murein units (uncrosslinked, middle of chain)  (cytosol)
   Genes: WP_101929428.1

113. murein D,D-carboxypeptidase (murein5px4p) (periplasm) (rxn08890_c0), EC 3.4.16.4
   two disacharide linked murein units, pentapeptide crosslinked tetrapeptide (A2pm->D-ala) (middle of chain) + H2O ⇌ D-Alanine + two disacharide linked murein units, tetrapeptide corsslinked tetrapeptide (A2pm->D-ala) (middle of chain)  (cytosol)
   Genes: WP_101929428.1

114. D-alanine-poly(phosphoribitol) ligase (rxn10191_c0), EC 6.1.1.13
   45 ATP + 45 D-Alanine + Prenol-45n teichoic acid → 45 PPi + 45 AMP + 90 H+ + Prenol-45n teichoic acid-alanine substituted  (cytosol)

115. stearoyl-lipoteichoic acid synthesis (n=24), unlinked, D-alanine substituted (rxn10318_c0)
   24 ATP + 24 D-Alanine + Stearoyllipoteichoic acid (n=24), linked, unsubstituted → 24 PPi + 24 AMP + 48 H+ + Stearoyllipoteichoic acid (n=24), linked, D-alanine substituted  (cytosol)

116. murein D,D-endopeptidase (murein4px4p) (periplasm) (rxn08895_c0)
   two disacharide linked murein units, tetrapeptide corsslinked tetrapeptide (A2pm->D-ala) (middle of chain) + H2O ⇌ two linked disacharide tetrapeptide murein units (uncrosslinked, middle of chain)  (cytosol)
   Genes: WP_101929428.1

117. Lysophospholipase L1 (2-acylglycerophosphotidate, n-C14:1) (periplasm) (rxn08798_c0), EC 3.1.1.5
   1-tetradec-7-enoyl-sn-glycerol 3-phosphate + H2O → tetradecenoate + 2 H+ + Glycerol-3-phosphate  (cytosol)
   Genes: WP_101930290.1

118. CDP-diacylglycerol synthetase (n-C12:0) (rxn08306_c0), EC 2.7.7.41
   1,2-didodecanoyl-sn-glycerol 3-phosphate + CTP → CDP-1,2-didodecanoylglycerol + PPi + H+  (cytosol)
   Genes: WP_219565869.1

119. aldehyde dehydrogenase (aminoacetaldehyde, NAD) (rxn05735_c0)
   Aminoacetaldehyde + H2O + NAD → NADH + Glycine + 2 H+  (cytosol)
   Genes: WP_101930387.1

120. aminopeptidase (rxn12643_c0), EC 3.4.13.18
   Ala-Leu + H2O → L-Leucine + L-Alanine  (cytosol)
   Genes: WP_101929962.1 or WP_101930671.1 or WP_101930757.1

121. FACOAL170(anteiso) (rxn05251_c0), EC 6.2.1.3
   fa12 + ATP + CoA → fa12coa + PPi + AMP  (cytosol)
   Genes: WP_101930241.1 or WP_101929913.1 or WP_101930576.1 or WP_101929907.1

122. Protein biosynthesis (rxn13782_c0)
   → Protein biosynthesis  (cytosol)
   Genes: WP_101929427.1 or WP_022864416.1 or (WP_101930049.1 and (WP_101930412.1 or WP_101929135.1) and WP_101930428.1 and WP_022864511.1 and WP_101929593.1 and WP_101930289.1 and WP_101930087.1 and WP_101929372.1 and WP_101930753.1 and WP_101930752.1 and WP_101929834.1 and WP_022864704.1 and WP_022864125.1 and WP_257876392.1 and WP_101930759.1 and WP_101930770.1 and WP_101929997.1 and WP_022864271.1 and WP_022864124.1 and WP_024059448.1 and WP_022864279.1 and WP_101929117.1 and WP_022864728.1 and WP_024059452.1 and WP_101929908.1 and WP_024058184.1 and WP_101929648.1 and WP_022864701.1 and WP_101929116.1 and WP_081639105.1 and WP_101929521.1 and WP_101929392.1 and WP_024059450.1 and WP_101929118.1 and WP_101930749.1 and WP_101929993.1 and WP_101930754.1 and WP_022864071.1 and WP_101930086.1 and WP_101929066.1 and WP_024059865.1 and WP_101929917.1 and WP_101930089.1 and WP_101929933.1 and WP_022865024.1 and WP_022864269.1 and WP_022864075.1 and WP_101929443.1 and WP_101930751.1 and WP_101930750.1 and WP_101929523.1 and WP_024059744.1 and WP_022864283.1 and WP_101930668.1 and WP_027723647.1 and WP_022864708.1 and WP_101930762.1 and WP_071128249.1 and WP_101930050.1 and WP_024059374.1 and WP_081639087.1 and WP_022864284.1 and WP_101930669.1 and WP_101930760.1 and WP_101930088.1 and WP_101929396.1 and WP_231725810.1 and WP_101929403.1 and WP_022864702.1) or WP_101930288.1 or WP_101929164.1

123. polyphosphate kinase (rxn09176_c0), EC 2.7.4.1
   ATP + Phosphate ⇌ ADP + PPi  (cytosol)
   Genes: WP_101929456.1

124. dTDP-6-deoxy-L-mannose:NADP+ 4-oxidoreductase (rxn03269_c0), EC 1.1.1.133
   GDP-L-rhamnose + NADP ⇌ GDP-4-oxo-L-rhamnose + NADPH + H+  (cytosol)
   Genes: WP_101930207.1

125. aldehyde dehydrogenase (glyoxylate, NAD) (rxn05734_c0)
   H2O + NAD + Glyoxalate ⇌ Oxalate + NADH + 2 H+  (cytosol)
   Genes: WP_101930387.1

126. CDP-diacylglycerol synthetase (n-C16:1) (rxn08310_c0), EC 2.7.7.41
   1,2-dihexadec-9-enoyl-sn-glycerol 3-phosphate + CTP → CDP-1,2-dihexadec-9-enoylglycerol + PPi + H+  (cytosol)
   Genes: WP_219565869.1

127. anteisopentadecanoyl-phosphatidate cytidylyltransferase (rxn10224_c0), EC 2.7.7.41
   1,2-dianteisopentadecanoyl-sn-glycerol 3-phosphate + CTP → PPi + H+ + CDP-1,2-dianteisopentadecanoylglycerol  (cytosol)
   Genes: WP_219565869.1

128. Lysophospholipase L2 (2-acylglycerophosphoglycerol, n-C14:1) (rxn08847_c0), EC 3.1.1.5
   2-Acyl-sn-glycero-3-phosphoglycerol tetradec-7-enoyl + H2O → H+ + Glycerophosphoglycerol + tetradecenoate  (cytosol)
   Genes: WP_101930290.1

129. NADH:hydrogen-peroxide oxidoreductase (rxn00066_c0), EC 1.11.1.1
   NADH + H2O2 + H+ → 2 H2O + NAD  (cytosol)
   Genes: WP_101929840.1 or WP_022864067.1

130. 1-Deoxy-D-xylulose kinase (rxn08380_c0), EC 2.7.1.-
   1-Deoxy-D-xylulose + ATP → ADP + H+ + 1-deoxy-D-xylulose5-phosphate  (cytosol)
   Genes: WP_101929311.1 or WP_101929168.1 or WP_101930391.1 or WP_101929990.1 or WP_101929760.1

131. 3-Phospho-D-glyceroyl phosphate phosphohydrolase (rxn01103_c0), EC 3.6.1.7
   H2O + 1,3-Bisphospho-D-glycerate → Phosphate + H+ + 3-Phosphoglycerate  (cytosol)
   Genes: WP_101929084.1

132. ATP:D-fructose 6-phosphotransferase (rxn00547_c0), EC 2.7.1.1, 2.7.1.4
   D-Fructose + ATP → ADP + H+ + D-fructose-6-phosphate  (cytosol)
   Genes: WP_101929302.1

133. D-mannose-6-phosphate aldose-ketose-isomerase (rxn00559_c0), EC 5.3.1.8
   D-mannose-6-phosphate ⇌ D-fructose-6-phosphate  (cytosol)
   Genes: WP_101930410.1

134. D-glucose-6-phosphate aldose-ketose-isomerase (rxn00558_c0), EC 5.3.1.9
   D-glucose-6-phosphate ⇌ D-fructose-6-phosphate  (cytosol)
   Genes: WP_101930181.1

135. 1-octadec-7-enoyl-sn-glycerol 3-phosphate O-acyltransferase (n-C18:1) (rxn08089_c0), EC 2.3.1.51
   Octadecenoyl-ACP + H+ + 1-octadec-11-enoyl-sn-glycerol 3-phosphate → 1,2-dioctadec-11-enoyl-sn-glycerol 3-phosphate + ACP  (cytosol)
   Genes: WP_101929376.1 or WP_101929792.1

136. CDP-diacylglycerol synthetase (n-C18:1) (rxn08312_c0), EC 2.7.7.41
   CTP + 1,2-dioctadec-11-enoyl-sn-glycerol 3-phosphate → PPi + H+ + CDP-1,2-dioctadec-11-enoylglycerol  (cytosol)
   Genes: WP_219565869.1

137. anteisoheptadecanoyl-phosphatidate cytidylyltransferase (rxn10221_c0), EC 2.7.7.41
   1,2-dianteisoheptadecanoyl-sn-glycerol 3-phosphate + CTP → CDP-1,2-dianteisoheptadecanoylglycerol + PPi + H+  (cytosol)
   Genes: WP_219565869.1

138. Lysophospholipase L2 (2-acylglycerophosphoethanolamine, n-C14:1) (rxn08840_c0), EC 3.1.1.5
   2-Acyl-sn-glycero-3-phosphoethanolamine tetradec-7-enoyl + H2O → H+ + Glycerophosphoethanolamine + tetradecenoate  (cytosol)
   Genes: WP_101930290.1

139. ATP:5-dehydro-2-deoxy-D-gluconate 6-phosphotransferase (rxn03932_c0)
   ATP + DKH → ADP + H+ + DKHP  (cytosol)
   Genes: WP_101930787.1

140. FACOAL140(ISO) (rxn05247_c0), EC 6.2.1.3
   fa1 + ATP + CoA → fa1coa + PPi + AMP  (cytosol)
   Genes: WP_101930241.1 or WP_101929913.1 or WP_101930576.1 or WP_101929907.1

141. Carnitine-CoA Ligase (rxn08255_c0)
   ATP + CoA + Carnitine → ADP + Phosphate + Carnitinyl-CoA  (cytosol)
   Genes: WP_257876402.1 or WP_257876402.1

142. CDP-diacylglycerol synthetase (n-C16:0) (rxn08309_c0), EC 2.7.7.41
   1,2-dihexadecanoyl-sn-glycerol 3-phosphate + CTP → PPi + H+ + CDP-1,2-dihexadecanoylglycerol  (cytosol)
   Genes: WP_219565869.1

143. PPTT (rxn03892_c0), EC 2.5.1.-, 2.5.1.33
   Isopentenyldiphosphate + pendp → PPi + H+ + all-trans-Hexaprenyl diphosphate  (cytosol)
   Genes: WP_101930298.1

144. trans-hexaprenyltranstransferase (rxn03891_c0), EC 2.5.1.-, 2.5.1.30
   all-trans-Hexaprenyl diphosphate + Isopentenyldiphosphate → all-trans-Heptaprenyl diphosphate + PPi + H+  (cytosol)
   Genes: WP_101930298.1

145. rxn12008 (rxn12008_c0), EC 2.5.1.-
   Isopentenyldiphosphate + all-trans-Heptaprenyl diphosphate → PPi + H+ + Farnesylfarnesylgeraniol  (cytosol)

146. (E)-octaprenyl-diphosphate:isopentenyl-diphosphate octaprenyltranstransferase (rxn05028_c0), EC 2.5.1.-, 2.5.1.84, 2.5.1.85
   Isopentenyldiphosphate + Farnesylfarnesylgeraniol → Solanesyl diphosphate + PPi + H+  (cytosol)
   Genes: WP_101930298.1

147. FACOAL170(ISO) (rxn05252_c0), EC 6.2.1.3
   fa11 + ATP + CoA → fa11coa + PPi + AMP  (cytosol)
   Genes: WP_101930241.1 or WP_101929913.1 or WP_101930576.1 or WP_101929907.1

148. Lysophospholipase L1 (2-acylglycerophosphoethanolamine, n-C18:0) (periplasm) (rxn08808_c0), EC 3.1.1.5
   H2O + H+ + L-2-Lysophosphatidylethanolamine → Glycerophosphoethanolamine + ocdca  (cytosol)
   Genes: WP_101930290.1

149. FACOAL150(ISO) (rxn05249_c0), EC 6.2.1.3
   fa3 + ATP + CoA → fa3coa + PPi + AMP  (cytosol)
   Genes: WP_101930241.1 or WP_101929913.1 or WP_101930576.1 or WP_101929907.1

150. isopentadecanoyl-phosphatidate cytidylyltransferase (rxn10223_c0), EC 2.7.7.41
   1,2-diisopentadecanoyl-sn-glycerol 3-phosphate + CTP → PPi + H+ + CDP-1,2-diisopentadecanoylglycerol  (cytosol)
   Genes: WP_219565869.1

151. Dihydrolipoamide:NAD+ oxidoreductase (rxn01241_c0), EC 1.8.1.4
   NAD + Dihydrolipoamide ⇌ NADH + H+ + Lipoamide  (cytosol)
   Genes: WP_101929986.1

152. Lysophospholipase L2 (2-acylglycerophosphotidate, n-C14:1) (rxn08819_c0), EC 3.1.1.5
   2-tetradec-7-enoyl-sn-glycerol 3-phosphate + H2O → 2 H+ + Glycerol-3-phosphate + tetradecenoate  (cytosol)
   Genes: WP_101930290.1

153. murein D,D-endopeptidase (murein4px4px4p) (periplasm) (rxn08898_c0)
   three disacharide linked murein units (tetrapeptide crosslinked tetrapeptide (A2pm->D-ala) & tetrapeptide corsslinked tetrapeptide (A2pm->D-ala)) (middle of chain) + H2O ⇌ three disacharide linked murein units (tetrapeptide crosslinked tetrapeptide (A2pm->D-ala), one uncrosslinked tetrapaptide) (middle of chain)  (cytosol)
   Genes: WP_101929428.1

154. Undecaprenyl-diphospho-N-acetylmuramoyl-(N-acetylglucosamine)- (rxn03409_c0), EC 6.3.1.2
   ATP + NH3 + Undecaprenyl-diphospho-N-acetylmuramoyl--N-acetylglucosamine-L-ala-D-glu-meso-2-6-diaminopimeloyl-D-ala-D-ala → Undecaprenyl-diphospho-N-acetylmuramoyl-(N-acetylglucosamine)-L-alanyl-D-glutaminyl-meso-2,6-diaminopimeloyl-D-alanyl-D-alanine + ADP + Phosphate + H+  (cytosol)
   Genes: WP_101929585.1 or WP_101929730.1

155. 1,4-alpha-glucan-branching enzyme (rxn05740_c0)
   Glycogen + Phosphate ⇌ glycogen(n-1) + Glucose-1-phosphate  (cytosol)
   Genes: WP_101929189.1

156. Maltodextrin phosphorylase (maltopentaose) (rxn08941_c0)
   Maltopentaose + Phosphate ⇌ Glucose-1-phosphate + Maltotetraose  (cytosol)
   Genes: WP_101929189.1

157. Maltodextrin phosphorylase (maltohexaose) (rxn08942_c0)
   Phosphate + Maltohexaose ⇌ Glucose-1-phosphate + Maltopentaose  (cytosol)
   Genes: WP_101929189.1

158. Cystathionine L-homocysteine-lyase (deaminating) (rxn00950_c0), EC 4.4.1.8
   Cystathionine + H2O → NH3 + Pyruvate + Homocysteine  (cytosol)
   Genes: WP_101930051.1

159. isoheptadecanoyl-phosphatidate cytidylyltransferase (rxn10220_c0), EC 2.7.7.41
   1,2-diisoheptadecanoyl-sn-glycerol 3-phosphate + CTP → PPi + H+ + CDP-1,2-diisoheptadecanoylglycerol  (cytosol)
   Genes: WP_219565869.1

160. polyphosphate kinase (rxn00104_c0), EC 2.7.4.1
   ATP + PPi + H+ ⇌ ADP + Triphosphate  (cytosol)
   Genes: WP_101929456.1

161. adenylate kinase (Inorganic triphosphate) (rxn10052_c0)
   Triphosphate + AMP ⇌ ADP + PPi  (cytosol)
   Genes: WP_101930756.1

162. D-Carnitine-CoA Ligase (rxn08260_c0)
   D-Carnitine + ATP + CoA + H+ → D-carnitinyl-CoA + ADP + Phosphate  (cytosol)
   Genes: WP_257876402.1 or WP_257876402.1

163. rxn04132 (rxn04132_c0)
   5-Hydroxyisourate + H2O → CO2 + H+ + (R)-Allantoin  (cytosol)

164. rxn04133 (rxn04133_c0)
   H2O + 5-Hydroxyisourate → Allantoin + CO2 + H+  (cytosol)

165. RXN-13329 (rxn23589_c0)
   NH3 + Glyoxalate → Iminoglycine + H2O  (cytosol)

166. TECA4S (rxn10197_c0)
   30 UDP-N-acetyl-D-galactosamine + H2O + 30 UDP-glucose → 30 UDP + 30 H+ + 30 UMP + tcam  (cytosol)

167. NCAIR synthetase and NCAIR mutase (rxn05229_c0)
   ATP + H2CO3 + AIR → ADP + Phosphate + H+ + 5'-Phosphoribosyl-4-carboxy-5-aminoimidazole  (cytosol)

168. Biotin synthase (rxn12868_c0)
   Dethiobiotin + H2O + ATP + 2 NAD + H2S → 2 NADH + PPi + AMP + 3 H+ + BIOT  (cytosol)

169. stearoyl-UDP-glucosyltransferase (monoglucosyl) (rxn10282_c0)
   1,2-Diacyl-sn-glycerol dioctadecanoyl + UDP-glucose → Monoglucosyl-1,2 distearoylglycerol + UDP  (cytosol)

170. stearoyl-UDP-glucosyltransferase (diglucosyl) (rxn10273_c0)
   UDP-glucose + Monoglucosyl-1,2 distearoylglycerol → UDP + Diglucosyl-1,2 distearoylglycerol  (cytosol)

171. stearoyl-lipoteichoic acid synthesis (n=24), linked, unsubstituted (rxn10291_c0), EC 2.7.8.12
   24 CDPglycerol + Diglucosyl-1,2 distearoylglycerol → 24 CMP + 24 H+ + Stearoyllipoteichoic acid (n=24), linked, unsubstituted  (cytosol)

172. stearoyl-lipoteichoic acid synthesis (n=24), linked, N-acetylglucosamine substituted (rxn10309_c0), EC 2.7.8.-
   24 UDP-N-acetylglucosamine + Stearoyllipoteichoic acid (n=24), linked, unsubstituted → 24 UDP + Stearoyllipoteichoic acid (n=24), linked, N-acetyl-D-glucosamine  (cytosol)

173. stearoyl-lipoteichoic acid synthesis (n=24), linked, glucose substituted (rxn10300_c0), EC 2.4.1.52
   24 UDP-glucose + Stearoyllipoteichoic acid (n=24), linked, unsubstituted → 24 UDP + Stearoyllipoteichoic acid (n=24), linked, glucose substituted  (cytosol)

174. diacylglycerol kinase (n-C18:0) (rxn08299_c0), EC 2.7.1.107
   ATP + 1,2-Diacyl-sn-glycerol dioctadecanoyl → ADP + 1,2-dioctadecanoyl-sn-glycerol 3-phosphate  (cytosol)

175. CDP-diacylglycerol synthetase (n-C18:0) (rxn08311_c0), EC 2.7.7.41
   1,2-dioctadecanoyl-sn-glycerol 3-phosphate + CTP → CDP-1,2-dioctadecanoylglycerol + PPi + H+  (cytosol)
   Genes: WP_219565869.1

176. Adenosine 3',5'-bisphosphate 3'-phosphohydrolase (rxn00137_c0), EC 3.1.3.7
   H2O + Adenosine 3-5-bisphosphate → Phosphate + AMP  (cytosol)

177. CDP-glycerol:poly(glycerophosphate) glycerophosphotransferase (rxn10192_c0), EC 2.7.8.12
   45 CDPglycerol + N-Acetyl-beta-D-mannosaminyl-1,4-N-acetyl-D- glucosaminyldiphosphoundecaprenol → 45 CMP + 45 H+ + Prenol-45n teichoic acid  (cytosol)

178. Poly(glycerol-phosphate) alpha-glucosyltransferase (rxn10193_c0), EC 2.4.1.52
   45 UDP-glucose + Prenol-45n teichoic acid → 45 UDP + Prenol-45n teichoic acid-glucose substituted  (cytosol)

179. riboflavin synthase alpha chain (rxn11279_c0)
   5-Amino-6--5-phosphoribitylaminouracil + 4--1-D-Ribitylamino-5-aminouracil → Phosphate + 2 6-7-Dimethyl-8--1-D-ribityllumazine  (cytosol)

180. O3-acetyl-L-serine:thiosulfate 2-amino-2-carboxyethyltransferase (reducing, L-cysteine-forming) (rxn05733_c0), EC 2.5.1.47, 2.5.1.49
   H2S2O3 + O-Acetyl-L-serine + trdrd → Acetate + Sulfite + H+ + L-Cysteine + trdox  (cytosol)
   Genes: WP_101929684.1

181. peptide-methionine:thioredoxin-disulfide S-oxidoreductase (rxn07438_c0), EC 1.8.4.12
   Peptide-L-methionine + H2O + trdox ⇌ Peptide-L-methionine (R)-S-oxide + trdrd  (cytosol)
   Genes: WP_101930331.1

182. hydrogen peroxide reductase (thioredoxin) (rxn09296_c0), EC 1.11.1.-
   H2O2 + trdrd → 2 H2O + trdox  (cytosol)
   Genes: WP_101929213.1